One subsystem of R_gnavus (DriesClose/Validation-PaRMMoSaHN), a genome-scale metabolic model of an organism or community that the file does not name: 19 reactions and 14 genes.

1. ATP:acetate phosphotransferase, EC 2.7.2.1
   ATP + Acetate <-> ADP + Acetylphosphate  (cytosol)
   Genes: BPNJPA_08635
   KEGG R00315; MetaNetX MNXR95269

2. acetyl-CoA:phosphate acetyltransferase, EC 2.3.1.8
   Phosphate + Acetyl-CoA <-> CoA + Acetylphosphate  (cytosol)
   Genes: BPNJPA_08640
   KEGG R00230; MetaNetX MNXR103319

3. 5,10-methylenetetrahydrofolate:NADP+ oxidoreductase, EC 1.5.1.5
   NADP + 5-10-Methylenetetrahydrofolate <-> NADPH + 5-10-Methenyltetrahydrofolate  (cytosol)
   Genes: BPNJPA_09025
   KEGG R01220; MetaNetX MNXR101749

4. 5,10-Methenyltetrahydrofolate 5-hydrolase(decyclizing), EC 3.5.4.9
   H2O + 5-10-Methenyltetrahydrofolate <-> H+ + 10-Formyltetrahydrofolate  (cytosol)
   Genes: BPNJPA_09025
   KEGG R01655; MetaNetX MNXR101748

5. 10-Formyltetrahydrofolate amidohydrolase, EC 3.5.1.10
   H2O + 10-Formyltetrahydrofolate -> H+ + Formate + Tetrahydrofolate  (cytosol)
   KEGG R00944; MetaNetX MNXR99669

6. 5,10-Methylenetetrahydrofolate:glycine hydroxymethyltransferase, EC 2.1.2.1
   H2O + Glycine + 5-10-Methylenetetrahydrofolate <-> L-Serine + Tetrahydrofolate  (cytosol)
   Genes: BPNJPA_09580
   KEGG R00945; MetaNetX MNXR100142

7. L-serine ammonia-lyase, EC 4.3.1.19, 4.2.1.16
   L-Serine -> Pyruvate + NH3  (cytosol)
   Genes: BPNJPA_06805 and BPNJPA_06810
   KEGG R00220, R00223; MetaNetX MNXR104339

8. pyruvate ferredoxin oxidoreductase, EC 1.2.7.1, 1.2.7.2
   H+ + CO2 + Acetyl-CoA + 2 Reducedferredoxin <-> Pyruvate + CoA + 2 Oxidizedferredoxin  (cytosol)

9. PDH2, EC 1.2.7.1, 1.2.7.2
   2 H+ + Pyruvate + FMN + CoA -> CO2 + Acetyl-CoA + FMNH2  (cytosol)

10. 2-oxobutanoate:ferredoxin 2-oxidoreductase (CoA-propionylating), EC 1.2.7.1, 1.2.7.2
   CoA + 2-Oxobutyrate + 2 Oxidizedferredoxin -> H+ + CO2 + Propionyl-CoA + 2 Reducedferredoxin  (cytosol)
   Genes: BPNJPA_01530 or BPNJPA_04975 or BPNJPA_11495

11. L-Serine hydro-lyase (deaminating), EC 4.3.1.17, 4.2.1.13
   L-Serine <-> H2O + Dehydroalanine  (cytosol)
   Genes: BPNJPA_06805 and BPNJPA_06810
   KEGG R00590; MetaNetX MNXR104344

12. 2-Aminoacrylate aminohydrolase, EC 4.3.1.17, 4.2.1.13
   H2O + Dehydroalanine -> Pyruvate + NH3  (cytosol)
   Genes: BPNJPA_06805 and BPNJPA_06810
   KEGG R08698; MetaNetX MNXR94778

13. 5,10-methylenetetrahydromethanopterin:glycine hydroxymethyltransferase, EC 2.1.2.1
   L-Serine + H4MPT -> H2O + Glycine + 5,10-Methylenetetrahydromethanopterin  (cytosol)
   Genes: BPNJPA_09580

14. 5-Formiminotetrahydrofolate:glycine N-formiminotransferase, EC 2.1.2.4
   Glycine + 5-Formiminotetrahydrofolate <-> Tetrahydrofolate + Formiminoglycine  (cytosol)
   KEGG R02729; MetaNetX MNXR107697

15. Guanine aminohydrolase, EC 3.5.4.3
   H2O + H+ + Guanine -> NH3 + XAN  (cytosol)
   Genes: BPNJPA_10805
   KEGG R01676; MetaNetX MNXR100464

16. hypoxanthine:NAD+ oxidoreductase, EC 1.17.1.4, 1.1.1.204
   H2O + NAD + HYXN <-> H+ + NADH + XAN  (cytosol)
   Genes: BPNJPA_10795 and (BPNJPA_10800 or BPNJPA_11480 or BPNJPA_11975)
   KEGG R01768; MetaNetX MNXR100747

17. xanthine:NAD+ oxidoreductase, EC 1.17.1.4, 1.1.1.204
   H2O + NAD + XAN <-> H+ + NADH + Urate  (cytosol)
   Genes: BPNJPA_10795 and (BPNJPA_10800 or BPNJPA_11480 or BPNJPA_11975)
   KEGG R02103; MetaNetX MNXR105225

18. 5-Formiminotetrahydrofolate ammonia-lyase (cyclizing), EC 4.3.1.4
   2 H+ + 5-Formiminotetrahydrofolate -> NH3 + 5-10-Methenyltetrahydrofolate  (cytosol)
   KEGG R02302; MetaNetX MNXR99667

19. 4-aminoimidazole aminohydrolase, EC 3.5.4.8
   H2O + Aminoimidazole <-> H+ + NH3 + Imidazolone  (cytosol)
   MetaNetX MNXR116182

Genes: BPNJPA_06805, BPNJPA_06810, BPNJPA_08640, BPNJPA_08635, BPNJPA_09580, BPNJPA_09025, BPNJPA_10805, BPNJPA_10795, BPNJPA_10800, BPNJPA_11480, BPNJPA_11975, BPNJPA_01530, BPNJPA_04975, BPNJPA_11495

Subsystem: purine nucleobases degradation II (anaerobic)